# Cardiolipin Biosynthesis CL(16:0/16:0/a-17:0/i-21:0) (SMP0301521)

Organism: Mus musculus
Category: Metabolite Pathway / Metabolic

## Summary
Cardiolipin (CL) is an important component of the inner mitochondrial membrane where it constitutes about 20% of the total lipid composition. It is essential for the optimal function of numerous enzymes that are involved in mitochondrial energy metabolism (Wikipedia). Cardiolipin biosynthesis occurs mainly in the mitochondria, but there also exists an alternative synthesis route for CDP-diacylglycerol that takes place in the endoplasmic reticulum. This second route may supplement this pathway. All membrane-localized enzymes are coloured dark green in the image. First, dihydroxyacetone phosphate (or glycerone phosphate) from glycolysis is used by the cytosolic enzyme glycerol-3-phosphate dehydrogenase [NAD(+)] to synthesize sn-glycerol 3-phosphate. Second, the mitochondrial outer membrane enzyme glycerol-3-phosphate acyltransferase esterifies an acyl-group to the sn-1 position of sn-glycerol 3-phosphate to form 1-acyl-sn-glycerol 3-phosphate (lysophosphatidic acid or LPA). Third, the enzyme 1-acyl-sn-glycerol-3-phosphate acyltransferase converts LPA into phosphatidic acid (PA or 1,2-diacyl-sn-glycerol 3-phosphate) by esterifying an acyl-group to the sn-2 position of the glycerol backbone. PA is then transferred to the inner mitochondrial membrane to continue cardiolipin synthesis. Fourth, magnesium-dependent phosphatidate cytidylyltransferase catalyzes the conversion of PA into CDP-diacylglycerol. Fifth, CDP-diacylglycerol--glycerol-3-phosphate 3-phosphatidyltransferase synthesizes phosphatidylglycerophosphate (PGP). Sixth, phosphatidylglycerophosphatase and protein-tyrosine phosphatase dephosphorylates PGP to form phosphatidylglycerol (PG). Last, cardiolipin synthase catalyzes the synthesis of cardiolipin by transferring a phosphatidyl group from a second CDP-diacylglycerol to PG. It requires a divalent metal cation cofactor.

## Proteins
Glycerol-3-phosphate dehydrogenase [NAD(+)], cytoplasmic (Gpd1, P13707); Glycerol-3-phosphate dehydrogenase [NAD(+)], cytoplasmic (Gpd1, Q5DTS5); 1-Acyl-sn-glycerol-3-phosphate acyltransferase epsilon (Agpat5, Q9D1E8); 1-acyl-sn-glycerol-3-phosphate acyltransferase epsilon (Agpat5, Q8CGN6); Phosphatidate cytidylyltransferase 2 (Cds2, Q99L43); Phosphatidate cytidylyltransferase 2 (Cds2, Q6NSU1); CDP-diacylglycerol--glycerol-3-phosphate 3-phosphatidyltransferase, mitochondrial (Pgs1, Q8BHF7); CDP-diacylglycerol--glycerol-3-phosphate 3-phosphatidyltransferase, mitochondrial (Pgs1, Q8R4R7); Phosphatidylglycerophosphatase and protein-tyrosine phosphatase 1 (Ptpmt1, Q66GT5); Phosphatidylglycerophosphatase and protein-tyrosine phosphatase 1 (Ptpmt1, Q9D622); Glycerol-3-phosphate acyltransferase; Cardiolipin synthase

## Genes in the diagram
Gpam, Crls1

## Metabolites
CDP-DG(14:0/14:0); CDP-DG(16:0/14:0); Coenzyme A; Cytidine monophosphate; Cytidine triphosphate; Dihydroxyacetone phosphate; Glycerol 3-phosphate; Hydrogen Ion; LysoPA(16:0/0:0); NAD; NADH; Oleoyl-CoA; PA(16:0/14:0); PG(16:0/16:0); PGP(16:0/14:0); Phosphate; Pyrophosphate; Tetradecanoyl-CoA ; Water

## Reactions among these elements
1. Dihydroxyacetone phosphate + NADH => Glycerol 3-phosphate + NAD; catalyst: Glycerol-3-phosphate dehydrogenase [NAD(+)], cytoplasmic (Gpd1)

## References
PMID 3027100, PMID 3755721, PMID 3015943, PMID 1721057, PMID 16682971, PMID 16141072